Reactions with no subsystem in Saccharomyces cerevisiae S288C (part 19 of 154)
Subsystem of pcYeast (hongzhonglu/Unified_Yeast_GEMs_Database), a genome-scale metabolic model of Saccharomyces cerevisiae S288C. It holds 16594 reactions and 677 genes.

1826. biosynthesis of YDR376W Peptide (YDR376W_translation)
   1986 H2O + 998 ATP + 988 GTP + 10 Ala-tRNA(GCA) + Ala-tRNA(GCC) + 2 Ala-tRNA(GCG) + 5 Ala-tRNA(GCU) + 9 Arg-tRNA(AGA) + 8 Arg-tRNA(CGU) + 11 Asn-tRNA(AAC) + 19 Asn-tRNA(AAU) + 12 Asp-tRNA(GAC) + 18 Asp-tRNA(GAU) + 8 Gln-tRNA(CAA) + 3 Gln-tRNA(CAG) + 25 Glu-tRNA(GAA) + 7 Glu-tRNA(GAG) + 9 Gly-tRNA(GGC) + 3 Gly-tRNA(GGG) + 12 Gly-tRNA(GGU) + 3 His-tRNA(CAC) + 7 His-tRNA(CAU) + 12 Ile-tRNA(AUA) + 7 Ile-tRNA(AUC) + 16 Ile-tRNA(AUU) + 5 Leu-tRNA(CUA) + 4 Leu-tRNA(CUC) + 3 Leu-tRNA(CUG) + 4 Leu-tRNA(CUU) + 14 Leu-tRNA(UUA) + 15 Leu-tRNA(UUG) + 19 Lys-tRNA(AAA) + 26 Lys-tRNA(AAG) + Met1-tRNA(AUG1) + 5 Met2-tRNA(AUG) + 8 Phe-tRNA(UUC) + 19 Phe-tRNA(UUU) + 6 Pro-tRNA(CCA) + 3 Pro-tRNA(CCC) + 12 Pro-tRNA(CCU) + 8 Ser-tRNA(AGC) + 5 Ser-tRNA(UCA) + 7 Ser-tRNA(UCC) + 4 Ser-tRNA(UCG) + 11 Ser-tRNA(UCU) + 8 Thr-tRNA(ACA) + 5 Thr-tRNA(ACC) + 7 Thr-tRNA(ACU) + 10 Trp-tRNA(UGG) + 3 Tyr-tRNA(UAC) + 11 Tyr-tRNA(UAU) + 6 Val-tRNA(GUA) + 4 Val-tRNA(GUC) + 4 Val-tRNA(GUG) + 15 Val-tRNA(GUU) + 3 Arg-tRNA(AGG) + 2 Arg-tRNA(CGG) + 5 Cys-tRNA(UGU) + 10 Gly-tRNA(GGA) + Pro-tRNA(CCG) + 6 Ser-tRNA(AGU) + 3 Thr-tRNA(ACG) + 4 Arg-tRNA(CGA) => 1986 H+ + 1986 phosphate + 998 ADP + 988 GDP + 19 tRNA(AAA) + 11 tRNA(AAC) + 26 tRNA(AAG) + 19 tRNA(AAU) + 8 tRNA(ACA) + 5 tRNA(ACC) + 7 tRNA(ACU) + 9 tRNA(AGA) + 8 tRNA(AGC) + 12 tRNA(AUA) + 7 tRNA(AUC) + 5 tRNA(AUG) + tRNA(AUG1) + 16 tRNA(AUU) + 8 tRNA(CAA) + 3 tRNA(CAC) + 3 tRNA(CAG) + 7 tRNA(CAU) + 6 tRNA(CCA) + 3 tRNA(CCC) + 12 tRNA(CCU) + 8 tRNA(CGU) + 5 tRNA(CUA) + 4 tRNA(CUC) + 3 tRNA(CUG) + 4 tRNA(CUU) + 25 tRNA(GAA) + 12 tRNA(GAC) + 7 tRNA(GAG) + 18 tRNA(GAU) + 10 tRNA(GCA) + tRNA(GCC) + 2 tRNA(GCG) + 5 tRNA(GCU) + 9 tRNA(GGC) + 3 tRNA(GGG) + 12 tRNA(GGU) + 6 tRNA(GUA) + 4 tRNA(GUC) + 4 tRNA(GUG) + 15 tRNA(GUU) + 3 tRNA(UAC) + 11 tRNA(UAU) + 5 tRNA(UCA) + 7 tRNA(UCC) + 4 tRNA(UCG) + 11 tRNA(UCU) + 10 tRNA(UGG) + 14 tRNA(UUA) + 8 tRNA(UUC) + 15 tRNA(UUG) + 19 tRNA(UUU) + 3 tRNA(ACG) + 3 tRNA(AGG) + 6 tRNA(AGU) + tRNA(CCG) + 2 tRNA(CGG) + 10 tRNA(GGA) + 5 tRNA(UGU) + 4 tRNA(CGA) + YDR376W_peptide  (cytoplasm)
   Genes: Ribosome

1827. biosynthesis of YDR380W Peptide (YDR380W_translation)
   2692 H2O + 1420 ATP + 1272 GTP + 10 Ala-tRNA(GCA) + 12 Ala-tRNA(GCC) + 5 Ala-tRNA(GCG) + 6 Ala-tRNA(GCU) + 7 Arg-tRNA(AGA) + 4 Arg-tRNA(CGU) + 19 Asn-tRNA(AAC) + 26 Asn-tRNA(AAU) + 15 Asp-tRNA(GAC) + 20 Asp-tRNA(GAU) + 20 Gln-tRNA(CAA) + 4 Gln-tRNA(CAG) + 29 Glu-tRNA(GAA) + 6 Glu-tRNA(GAG) + 11 Gly-tRNA(GGC) + 4 Gly-tRNA(GGG) + 17 Gly-tRNA(GGU) + 5 His-tRNA(CAC) + 9 His-tRNA(CAU) + 10 Ile-tRNA(AUA) + 12 Ile-tRNA(AUC) + 25 Ile-tRNA(AUU) + 9 Leu-tRNA(CUA) + 2 Leu-tRNA(CUC) + 6 Leu-tRNA(CUG) + 10 Leu-tRNA(CUU) + 13 Leu-tRNA(UUA) + 16 Leu-tRNA(UUG) + 29 Lys-tRNA(AAA) + 13 Lys-tRNA(AAG) + Met1-tRNA(AUG1) + 13 Met2-tRNA(AUG) + 11 Phe-tRNA(UUC) + 19 Phe-tRNA(UUU) + 7 Pro-tRNA(CCA) + 2 Pro-tRNA(CCC) + 14 Pro-tRNA(CCU) + 5 Ser-tRNA(AGC) + 11 Ser-tRNA(UCA) + 7 Ser-tRNA(UCC) + 6 Ser-tRNA(UCG) + 14 Ser-tRNA(UCU) + 8 Thr-tRNA(ACA) + 5 Thr-tRNA(ACC) + 13 Thr-tRNA(ACU) + 6 Trp-tRNA(UGG) + 7 Tyr-tRNA(UAC) + 22 Tyr-tRNA(UAU) + 9 Val-tRNA(GUA) + 10 Val-tRNA(GUC) + 3 Val-tRNA(GUG) + 23 Val-tRNA(GUU) + 3 Arg-tRNA(AGG) + 3 Arg-tRNA(CGC) + 2 Arg-tRNA(CGG) + 5 Cys-tRNA(UGC) + 7 Cys-tRNA(UGU) + 10 Gly-tRNA(GGA) + 2 Pro-tRNA(CCG) + 6 Ser-tRNA(AGU) + 5 Thr-tRNA(ACG) + 2 Arg-tRNA(CGA) => 2692 H+ + 2692 phosphate + 1420 ADP + 1272 GDP + 29 tRNA(AAA) + 19 tRNA(AAC) + 13 tRNA(AAG) + 26 tRNA(AAU) + 8 tRNA(ACA) + 5 tRNA(ACC) + 13 tRNA(ACU) + 7 tRNA(AGA) + 5 tRNA(AGC) + 10 tRNA(AUA) + 12 tRNA(AUC) + 13 tRNA(AUG) + tRNA(AUG1) + 25 tRNA(AUU) + 20 tRNA(CAA) + 5 tRNA(CAC) + 4 tRNA(CAG) + 9 tRNA(CAU) + 7 tRNA(CCA) + 2 tRNA(CCC) + 14 tRNA(CCU) + 4 tRNA(CGU) + 9 tRNA(CUA) + 2 tRNA(CUC) + 6 tRNA(CUG) + 10 tRNA(CUU) + 29 tRNA(GAA) + 15 tRNA(GAC) + 6 tRNA(GAG) + 20 tRNA(GAU) + 10 tRNA(GCA) + 12 tRNA(GCC) + 5 tRNA(GCG) + 6 tRNA(GCU) + 11 tRNA(GGC) + 4 tRNA(GGG) + 17 tRNA(GGU) + 9 tRNA(GUA) + 10 tRNA(GUC) + 3 tRNA(GUG) + 23 tRNA(GUU) + 7 tRNA(UAC) + 22 tRNA(UAU) + 11 tRNA(UCA) + 7 tRNA(UCC) + 6 tRNA(UCG) + 14 tRNA(UCU) + 6 tRNA(UGG) + 13 tRNA(UUA) + 11 tRNA(UUC) + 16 tRNA(UUG) + 19 tRNA(UUU) + 5 tRNA(ACG) + 3 tRNA(AGG) + 6 tRNA(AGU) + 2 tRNA(CCG) + 3 tRNA(CGC) + 2 tRNA(CGG) + 10 tRNA(GGA) + 5 tRNA(UGC) + 7 tRNA(UGU) + 2 tRNA(CGA) + YDR380W_peptide  (cytoplasm)
   Genes: Ribosome

1828. YDR380W folding (YDR380W_folding_cytoplasm)
   YDR380W_peptide => YDR380W_folding  (cytoplasm)

1829. YDR380W Misfolding (YDR380W_misfolding_cytoplasm)
   YDR380W_folding => YDR380W_misfolding  (cytoplasm)

1830. YDR380W refolding (YDR380W_refolding_cytoplasm)
   YDR380W_misfolding => YDR380W_folding  (cytoplasm)

1831. YDR380W complex formation from its foldings (YDR380W_complex_formation_cytoplasm)
   YDR380W_folding => YDR380W_complex  (cytoplasm)

1832. YDR380W complex degradation_cytoplasm (YDR380W_complex_degradation_cytoplasm)
   YDR380W_complex => YDR380W_subunit  (cytoplasm)

1833. degradation of YDR380W Peptide (YDR380W_subunit_degradation)
   825 H2O + 825 ATP + YDR380W_subunit => 825 H+ + 825 phosphate + 35 L-glutamate + 14 L-methionine + 33 L-alanine + 24 L-glutamine + 825 ADP + 35 L-aspartate + 42 L-glycine + 21 L-arginine + 45 L-asparagine + 49 L-serine + 12 L-cysteine + 14 L-histidine + 47 L-isoleucine + 25 L-proline + 31 L-threonine + 6 L-tryptophan + 29 L-tyrosine + 56 L-leucine + 42 L-lysine + 30 L-phenylalanine + 45 L-valine  (cytoplasm)
   Genes: Proteasome

1834. YDR380W Misfolding degradation (YDR380W_degradation_misfolding_cytoplasm)
   YDR380W_misfolding => YDR380W_subunit  (cytoplasm)

1835. biosynthesis of YDR402C Peptide (YDR402C_translation)
   2024 H2O + 1044 ATP + 980 GTP + 9 Ala-tRNA(GCA) + 7 Ala-tRNA(GCC) + 4 Ala-tRNA(GCG) + 13 Ala-tRNA(GCU) + 14 Arg-tRNA(AGA) + 3 Arg-tRNA(CGU) + 13 Asn-tRNA(AAC) + 17 Asn-tRNA(AAU) + 4 Asp-tRNA(GAC) + 18 Asp-tRNA(GAU) + 9 Gln-tRNA(CAA) + 5 Gln-tRNA(CAG) + 23 Glu-tRNA(GAA) + 6 Glu-tRNA(GAG) + 6 Gly-tRNA(GGC) + 7 Gly-tRNA(GGG) + 6 Gly-tRNA(GGU) + 3 His-tRNA(CAC) + 6 His-tRNA(CAU) + 10 Ile-tRNA(AUA) + 9 Ile-tRNA(AUC) + 17 Ile-tRNA(AUU) + 11 Leu-tRNA(CUA) + 7 Leu-tRNA(CUC) + Leu-tRNA(CUG) + 14 Leu-tRNA(CUU) + 14 Leu-tRNA(UUA) + 11 Leu-tRNA(UUG) + 27 Lys-tRNA(AAA) + 9 Lys-tRNA(AAG) + Met1-tRNA(AUG1) + 8 Met2-tRNA(AUG) + 9 Phe-tRNA(UUC) + 24 Phe-tRNA(UUU) + 8 Pro-tRNA(CCA) + 7 Pro-tRNA(CCC) + 11 Pro-tRNA(CCU) + 3 Ser-tRNA(AGC) + 8 Ser-tRNA(UCA) + 2 Ser-tRNA(UCC) + Ser-tRNA(UCG) + 3 Ser-tRNA(UCU) + 7 Thr-tRNA(ACA) + 5 Thr-tRNA(ACC) + 12 Thr-tRNA(ACU) + 8 Trp-tRNA(UGG) + 9 Tyr-tRNA(UAC) + 8 Tyr-tRNA(UAU) + 8 Val-tRNA(GUA) + 7 Val-tRNA(GUC) + 2 Val-tRNA(GUG) + 9 Val-tRNA(GUU) + 3 Arg-tRNA(AGG) + Arg-tRNA(CGG) + 4 Cys-tRNA(UGC) + 3 Cys-tRNA(UGU) + 5 Gly-tRNA(GGA) + Pro-tRNA(CCG) + 5 Ser-tRNA(AGU) + 2 Thr-tRNA(ACG) + 2 Arg-tRNA(CGA) => 2024 H+ + 2024 phosphate + 1044 ADP + 980 GDP + 27 tRNA(AAA) + 13 tRNA(AAC) + 9 tRNA(AAG) + 17 tRNA(AAU) + 7 tRNA(ACA) + 5 tRNA(ACC) + 12 tRNA(ACU) + 14 tRNA(AGA) + 3 tRNA(AGC) + 10 tRNA(AUA) + 9 tRNA(AUC) + 8 tRNA(AUG) + tRNA(AUG1) + 17 tRNA(AUU) + 9 tRNA(CAA) + 3 tRNA(CAC) + 5 tRNA(CAG) + 6 tRNA(CAU) + 8 tRNA(CCA) + 7 tRNA(CCC) + 11 tRNA(CCU) + 3 tRNA(CGU) + 11 tRNA(CUA) + 7 tRNA(CUC) + tRNA(CUG) + 14 tRNA(CUU) + 23 tRNA(GAA) + 4 tRNA(GAC) + 6 tRNA(GAG) + 18 tRNA(GAU) + 9 tRNA(GCA) + 7 tRNA(GCC) + 4 tRNA(GCG) + 13 tRNA(GCU) + 6 tRNA(GGC) + 7 tRNA(GGG) + 6 tRNA(GGU) + 8 tRNA(GUA) + 7 tRNA(GUC) + 2 tRNA(GUG) + 9 tRNA(GUU) + 9 tRNA(UAC) + 8 tRNA(UAU) + 8 tRNA(UCA) + 2 tRNA(UCC) + tRNA(UCG) + 3 tRNA(UCU) + 8 tRNA(UGG) + 14 tRNA(UUA) + 9 tRNA(UUC) + 11 tRNA(UUG) + 24 tRNA(UUU) + 2 tRNA(ACG) + 3 tRNA(AGG) + 5 tRNA(AGU) + tRNA(CCG) + tRNA(CGG) + 5 tRNA(GGA) + 4 tRNA(UGC) + 3 tRNA(UGU) + 2 tRNA(CGA) + YDR402C_peptide  (cytoplasm)
   Genes: Ribosome

1836. YDR402C folding (YDR402C_folding_cytoplasm)
   YDR402C_peptide => YDR402C_folding  (cytoplasm)

1837. YDR402C Misfolding (YDR402C_misfolding_cytoplasm)
   YDR402C_folding => YDR402C_misfolding  (cytoplasm)

1838. YDR402C refolding (YDR402C_refolding_cytoplasm)
   YDR402C_misfolding => YDR402C_folding  (cytoplasm)

1839. YDR402C_YDR403W complex formation from its foldings (YDR402C_YDR403W_complex_formation_cytoplasm)
   YDR403W_folding + YDR402C_folding => YDR402C YDR403W complex  (cytoplasm)

1840. YDR402C_YDR403W complex degradation_cytoplasm (YDR402C_YDR403W_complex_degradation_cytoplasm)
   YDR402C YDR403W complex => YDR402C_subunit + YDR403W_subunit  (cytoplasm)

1841. degradation of YDR402C Peptide (YDR402C_subunit_degradation)
   635 H2O + 635 ATP + YDR402C_subunit => 635 H+ + 635 phosphate + 29 L-glutamate + 9 L-methionine + 33 L-alanine + 14 L-glutamine + 635 ADP + 22 L-aspartate + 24 L-glycine + 23 L-arginine + 30 L-asparagine + 22 L-serine + 7 L-cysteine + 9 L-histidine + 36 L-isoleucine + 27 L-proline + 26 L-threonine + 8 L-tryptophan + 17 L-tyrosine + 58 L-leucine + 36 L-lysine + 33 L-phenylalanine + 26 L-valine  (cytoplasm)
   Genes: Proteasome

1842. degradation of YDR403W Peptide (YDR403W_subunit_degradation)
   696 H2O + 696 ATP + YDR403W_subunit => 696 H+ + 696 phosphate + 35 L-glutamate + 8 L-methionine + 21 L-alanine + 14 L-glutamine + 696 ADP + 40 L-aspartate + 28 L-glycine + 23 L-arginine + 24 L-asparagine + 51 L-serine + 12 L-cysteine + 18 L-histidine + 40 L-isoleucine + 20 L-proline + 24 L-threonine + 7 L-tryptophan + 19 L-tyrosine + 42 L-leucine + 43 L-lysine + 34 L-phenylalanine + 33 L-valine  (cytoplasm)
   Genes: Proteasome

1843. YDR402C Misfolding degradation (YDR402C_degradation_misfolding_cytoplasm)
   YDR402C_misfolding => YDR402C_subunit  (cytoplasm)

1844. biosynthesis of YDR403W Peptide (YDR403W_translation)
   2212 H2O + 1138 ATP + 1074 GTP + 7 Ala-tRNA(GCA) + 5 Ala-tRNA(GCC) + 3 Ala-tRNA(GCG) + 6 Ala-tRNA(GCU) + 12 Arg-tRNA(AGA) + 6 Arg-tRNA(CGU) + 9 Asn-tRNA(AAC) + 15 Asn-tRNA(AAU) + 13 Asp-tRNA(GAC) + 27 Asp-tRNA(GAU) + 8 Gln-tRNA(CAA) + 6 Gln-tRNA(CAG) + 27 Glu-tRNA(GAA) + 8 Glu-tRNA(GAG) + 6 Gly-tRNA(GGC) + 4 Gly-tRNA(GGG) + 9 Gly-tRNA(GGU) + 5 His-tRNA(CAC) + 13 His-tRNA(CAU) + 10 Ile-tRNA(AUA) + 8 Ile-tRNA(AUC) + 22 Ile-tRNA(AUU) + 2 Leu-tRNA(CUA) + 3 Leu-tRNA(CUC) + 6 Leu-tRNA(CUG) + 2 Leu-tRNA(CUU) + 12 Leu-tRNA(UUA) + 17 Leu-tRNA(UUG) + 29 Lys-tRNA(AAA) + 14 Lys-tRNA(AAG) + Met1-tRNA(AUG1) + 7 Met2-tRNA(AUG) + 9 Phe-tRNA(UUC) + 25 Phe-tRNA(UUU) + 8 Pro-tRNA(CCA) + 5 Pro-tRNA(CCC) + 6 Pro-tRNA(CCU) + 5 Ser-tRNA(AGC) + 10 Ser-tRNA(UCA) + 7 Ser-tRNA(UCC) + 4 Ser-tRNA(UCG) + 16 Ser-tRNA(UCU) + 11 Thr-tRNA(ACA) + 4 Thr-tRNA(ACC) + 7 Thr-tRNA(ACU) + 7 Trp-tRNA(UGG) + 5 Tyr-tRNA(UAC) + 14 Tyr-tRNA(UAU) + 6 Val-tRNA(GUA) + 5 Val-tRNA(GUC) + 6 Val-tRNA(GUG) + 16 Val-tRNA(GUU) + Arg-tRNA(AGG) + 2 Arg-tRNA(CGC) + Arg-tRNA(CGG) + 2 Cys-tRNA(UGC) + 10 Cys-tRNA(UGU) + 9 Gly-tRNA(GGA) + Pro-tRNA(CCG) + 9 Ser-tRNA(AGU) + 2 Thr-tRNA(ACG) + Arg-tRNA(CGA) => 2212 H+ + 2212 phosphate + 1138 ADP + 1074 GDP + 29 tRNA(AAA) + 9 tRNA(AAC) + 14 tRNA(AAG) + 15 tRNA(AAU) + 11 tRNA(ACA) + 4 tRNA(ACC) + 7 tRNA(ACU) + 12 tRNA(AGA) + 5 tRNA(AGC) + 10 tRNA(AUA) + 8 tRNA(AUC) + 7 tRNA(AUG) + tRNA(AUG1) + 22 tRNA(AUU) + 8 tRNA(CAA) + 5 tRNA(CAC) + 6 tRNA(CAG) + 13 tRNA(CAU) + 8 tRNA(CCA) + 5 tRNA(CCC) + 6 tRNA(CCU) + 6 tRNA(CGU) + 2 tRNA(CUA) + 3 tRNA(CUC) + 6 tRNA(CUG) + 2 tRNA(CUU) + 27 tRNA(GAA) + 13 tRNA(GAC) + 8 tRNA(GAG) + 27 tRNA(GAU) + 7 tRNA(GCA) + 5 tRNA(GCC) + 3 tRNA(GCG) + 6 tRNA(GCU) + 6 tRNA(GGC) + 4 tRNA(GGG) + 9 tRNA(GGU) + 6 tRNA(GUA) + 5 tRNA(GUC) + 6 tRNA(GUG) + 16 tRNA(GUU) + 5 tRNA(UAC) + 14 tRNA(UAU) + 10 tRNA(UCA) + 7 tRNA(UCC) + 4 tRNA(UCG) + 16 tRNA(UCU) + 7 tRNA(UGG) + 12 tRNA(UUA) + 9 tRNA(UUC) + 17 tRNA(UUG) + 25 tRNA(UUU) + 2 tRNA(ACG) + tRNA(AGG) + 9 tRNA(AGU) + tRNA(CCG) + 2 tRNA(CGC) + tRNA(CGG) + 9 tRNA(GGA) + 2 tRNA(UGC) + 10 tRNA(UGU) + tRNA(CGA) + YDR403W_peptide  (cytoplasm)
   Genes: Ribosome

1845. YDR403W folding (YDR403W_folding_cytoplasm)
   YDR403W_peptide => YDR403W_folding  (cytoplasm)

1846. YDR403W Misfolding (YDR403W_misfolding_cytoplasm)
   YDR403W_folding => YDR403W_misfolding  (cytoplasm)

1847. YDR403W refolding (YDR403W_refolding_cytoplasm)
   YDR403W_misfolding => YDR403W_folding  (cytoplasm)

1848. YDR403W complex formation from its foldings (YDR403W_complex_formation_cytoplasm)
   YDR403W_folding => YDR403W_complex  (cytoplasm)

1849. YDR403W complex degradation_cytoplasm (YDR403W_complex_degradation_cytoplasm)
   YDR403W_complex => YDR403W_subunit  (cytoplasm)

1850. YDR403W Misfolding degradation (YDR403W_degradation_misfolding_cytoplasm)
   YDR403W_misfolding => YDR403W_subunit  (cytoplasm)

1851. biosynthesis of YDR481C Peptide (YDR481C_translation)
   2308 H2O + 1174 ATP + 1134 GTP + 14 Ala-tRNA(GCA) + 8 Ala-tRNA(GCC) + 3 Ala-tRNA(GCG) + 18 Ala-tRNA(GCU) + 14 Arg-tRNA(AGA) + 4 Arg-tRNA(CGU) + 12 Asn-tRNA(AAC) + 15 Asn-tRNA(AAU) + 17 Asp-tRNA(GAC) + 27 Asp-tRNA(GAU) + 11 Gln-tRNA(CAA) + 9 Gln-tRNA(CAG) + 24 Glu-tRNA(GAA) + 12 Glu-tRNA(GAG) + 11 Gly-tRNA(GGC) + 6 Gly-tRNA(GGG) + 17 Gly-tRNA(GGU) + 11 His-tRNA(CAC) + 15 His-tRNA(CAU) + 7 Ile-tRNA(AUA) + 10 Ile-tRNA(AUC) + 8 Ile-tRNA(AUU) + 2 Leu-tRNA(CUA) + 5 Leu-tRNA(CUC) + 7 Leu-tRNA(CUG) + 5 Leu-tRNA(CUU) + 17 Leu-tRNA(UUA) + 18 Leu-tRNA(UUG) + 14 Lys-tRNA(AAA) + 14 Lys-tRNA(AAG) + Met1-tRNA(AUG1) + 6 Met2-tRNA(AUG) + 11 Phe-tRNA(UUC) + 14 Phe-tRNA(UUU) + 5 Pro-tRNA(CCA) + 11 Pro-tRNA(CCU) + 11 Ser-tRNA(AGC) + 12 Ser-tRNA(UCA) + 7 Ser-tRNA(UCC) + 6 Ser-tRNA(UCG) + 10 Ser-tRNA(UCU) + 11 Thr-tRNA(ACA) + 5 Thr-tRNA(ACC) + 10 Thr-tRNA(ACU) + 5 Trp-tRNA(UGG) + 9 Tyr-tRNA(UAC) + 11 Tyr-tRNA(UAU) + 7 Val-tRNA(GUA) + 12 Val-tRNA(GUC) + 9 Val-tRNA(GUG) + 12 Val-tRNA(GUU) + 5 Arg-tRNA(AGG) + Arg-tRNA(CGG) + 3 Cys-tRNA(UGU) + 3 Gly-tRNA(GGA) + 2 Pro-tRNA(CCG) + 3 Ser-tRNA(AGU) + 9 Thr-tRNA(ACG) => 2308 H+ + 2308 phosphate + 1174 ADP + 1134 GDP + 14 tRNA(AAA) + 12 tRNA(AAC) + 14 tRNA(AAG) + 15 tRNA(AAU) + 11 tRNA(ACA) + 5 tRNA(ACC) + 10 tRNA(ACU) + 14 tRNA(AGA) + 11 tRNA(AGC) + 7 tRNA(AUA) + 10 tRNA(AUC) + 6 tRNA(AUG) + tRNA(AUG1) + 8 tRNA(AUU) + 11 tRNA(CAA) + 11 tRNA(CAC) + 9 tRNA(CAG) + 15 tRNA(CAU) + 5 tRNA(CCA) + 11 tRNA(CCU) + 4 tRNA(CGU) + 2 tRNA(CUA) + 5 tRNA(CUC) + 7 tRNA(CUG) + 5 tRNA(CUU) + 24 tRNA(GAA) + 17 tRNA(GAC) + 12 tRNA(GAG) + 27 tRNA(GAU) + 14 tRNA(GCA) + 8 tRNA(GCC) + 3 tRNA(GCG) + 18 tRNA(GCU) + 11 tRNA(GGC) + 6 tRNA(GGG) + 17 tRNA(GGU) + 7 tRNA(GUA) + 12 tRNA(GUC) + 9 tRNA(GUG) + 12 tRNA(GUU) + 9 tRNA(UAC) + 11 tRNA(UAU) + 12 tRNA(UCA) + 7 tRNA(UCC) + 6 tRNA(UCG) + 10 tRNA(UCU) + 5 tRNA(UGG) + 17 tRNA(UUA) + 11 tRNA(UUC) + 18 tRNA(UUG) + 14 tRNA(UUU) + 9 tRNA(ACG) + 5 tRNA(AGG) + 3 tRNA(AGU) + 2 tRNA(CCG) + tRNA(CGG) + 3 tRNA(GGA) + 3 tRNA(UGU) + YDR481C_peptide  (cytoplasm)
   Genes: Ribosome

1852. YDR481C folding (YDR481C_folding_cytoplasm)
   YDR481C_peptide => YDR481C_folding  (cytoplasm)

1853. YDR481C Misfolding (YDR481C_misfolding_cytoplasm)
   YDR481C_folding => YDR481C_misfolding  (cytoplasm)

1854. YDR481C refolding (YDR481C_refolding_cytoplasm)
   YDR481C_misfolding => YDR481C_folding  (cytoplasm)

1855. YDR481C complex formation from its foldings (YDR481C_complex_formation_cytoplasm)
   YDR481C_folding => YDR481C_complex  (cytoplasm)

1856. YDR481C complex degradation_cytoplasm (YDR481C_complex_degradation_cytoplasm)
   YDR481C_complex => YDR481C_subunit  (cytoplasm)

1857. degradation of YDR481C Peptide (YDR481C_subunit_degradation)
   735 H2O + 735 ATP + YDR481C_subunit => 735 H+ + 735 phosphate + 36 L-glutamate + 7 L-methionine + 43 L-alanine + 20 L-glutamine + 735 ADP + 44 L-aspartate + 37 L-glycine + 24 L-arginine + 27 L-asparagine + 49 L-serine + 3 L-cysteine + 26 L-histidine + 25 L-isoleucine + 18 L-proline + 35 L-threonine + 5 L-tryptophan + 20 L-tyrosine + 54 L-leucine + 28 L-lysine + 25 L-phenylalanine + 40 L-valine  (cytoplasm)
   Genes: Proteasome

1858. YDR481C Misfolding degradation (YDR481C_degradation_misfolding_cytoplasm)
   YDR481C_misfolding => YDR481C_subunit  (cytoplasm)

1859. biosynthesis of YDR508C Peptide (YDR508C_translation)
   2712 H2O + 1384 ATP + 1328 GTP + 15 Ala-tRNA(GCA) + 14 Ala-tRNA(GCC) + 6 Ala-tRNA(GCG) + 19 Ala-tRNA(GCU) + 12 Arg-tRNA(AGA) + 6 Arg-tRNA(CGU) + 10 Asn-tRNA(AAC) + 19 Asn-tRNA(AAU) + 8 Asp-tRNA(GAC) + 18 Asp-tRNA(GAU) + 17 Gln-tRNA(CAA) + 4 Gln-tRNA(CAG) + 27 Glu-tRNA(GAA) + 8 Glu-tRNA(GAG) + 3 Gly-tRNA(GGC) + 5 Gly-tRNA(GGG) + 35 Gly-tRNA(GGU) + His-tRNA(CAC) + 9 His-tRNA(CAU) + 8 Ile-tRNA(AUA) + 15 Ile-tRNA(AUC) + 27 Ile-tRNA(AUU) + 5 Leu-tRNA(CUA) + Leu-tRNA(CUC) + 5 Leu-tRNA(CUG) + 9 Leu-tRNA(CUU) + 18 Leu-tRNA(UUA) + 19 Leu-tRNA(UUG) + 26 Lys-tRNA(AAA) + 10 Lys-tRNA(AAG) + Met1-tRNA(AUG1) + 18 Met2-tRNA(AUG) + 20 Phe-tRNA(UUC) + 18 Phe-tRNA(UUU) + 8 Pro-tRNA(CCA) + 6 Pro-tRNA(CCC) + 7 Pro-tRNA(CCU) + 5 Ser-tRNA(AGC) + 6 Ser-tRNA(UCA) + 12 Ser-tRNA(UCC) + 7 Ser-tRNA(UCG) + 16 Ser-tRNA(UCU) + 7 Thr-tRNA(ACA) + 6 Thr-tRNA(ACC) + 9 Thr-tRNA(ACU) + 13 Trp-tRNA(UGG) + 14 Tyr-tRNA(UAC) + 12 Tyr-tRNA(UAU) + 4 Val-tRNA(GUA) + 13 Val-tRNA(GUC) + 7 Val-tRNA(GUG) + 26 Val-tRNA(GUU) + 5 Arg-tRNA(AGG) + Arg-tRNA(CGC) + 3 Arg-tRNA(CGG) + Cys-tRNA(UGC) + 12 Cys-tRNA(UGU) + 10 Gly-tRNA(GGA) + 3 Pro-tRNA(CCG) + 9 Ser-tRNA(AGU) + 5 Thr-tRNA(ACG) => 2712 H+ + 2712 phosphate + 1384 ADP + 1328 GDP + 26 tRNA(AAA) + 10 tRNA(AAC) + 10 tRNA(AAG) + 19 tRNA(AAU) + 7 tRNA(ACA) + 6 tRNA(ACC) + 9 tRNA(ACU) + 12 tRNA(AGA) + 5 tRNA(AGC) + 8 tRNA(AUA) + 15 tRNA(AUC) + 18 tRNA(AUG) + tRNA(AUG1) + 27 tRNA(AUU) + 17 tRNA(CAA) + tRNA(CAC) + 4 tRNA(CAG) + 9 tRNA(CAU) + 8 tRNA(CCA) + 6 tRNA(CCC) + 7 tRNA(CCU) + 6 tRNA(CGU) + 5 tRNA(CUA) + tRNA(CUC) + 5 tRNA(CUG) + 9 tRNA(CUU) + 27 tRNA(GAA) + 8 tRNA(GAC) + 8 tRNA(GAG) + 18 tRNA(GAU) + 15 tRNA(GCA) + 14 tRNA(GCC) + 6 tRNA(GCG) + 19 tRNA(GCU) + 3 tRNA(GGC) + 5 tRNA(GGG) + 35 tRNA(GGU) + 4 tRNA(GUA) + 13 tRNA(GUC) + 7 tRNA(GUG) + 26 tRNA(GUU) + 14 tRNA(UAC) + 12 tRNA(UAU) + 6 tRNA(UCA) + 12 tRNA(UCC) + 7 tRNA(UCG) + 16 tRNA(UCU) + 13 tRNA(UGG) + 18 tRNA(UUA) + 20 tRNA(UUC) + 19 tRNA(UUG) + 18 tRNA(UUU) + 5 tRNA(ACG) + 5 tRNA(AGG) + 9 tRNA(AGU) + 3 tRNA(CCG) + tRNA(CGC) + 3 tRNA(CGG) + 10 tRNA(GGA) + tRNA(UGC) + 12 tRNA(UGU) + YDR508C_peptide  (cytoplasm)
   Genes: Ribosome

1860. YDR508C folding (YDR508C_folding_cytoplasm)
   YDR508C_peptide => YDR508C_folding  (cytoplasm)

1861. YDR508C Misfolding (YDR508C_misfolding_cytoplasm)
   YDR508C_folding => YDR508C_misfolding  (cytoplasm)

1862. YDR508C refolding (YDR508C_refolding_cytoplasm)
   YDR508C_misfolding => YDR508C_folding  (cytoplasm)

1863. YDR508C complex formation from its foldings (YDR508C_complex_formation_cytoplasm)
   YDR508C_folding => YDR508C_complex  (cytoplasm)

1864. YDR508C complex degradation_cytoplasm (YDR508C_complex_degradation_cytoplasm)
   YDR508C_complex => YDR508C_subunit  (cytoplasm)

1865. degradation of YDR508C Peptide (YDR508C_subunit_degradation)
   861 H2O + 861 ATP + YDR508C_subunit => 861 H+ + 861 phosphate + 35 L-glutamate + 19 L-methionine + 54 L-alanine + 21 L-glutamine + 861 ADP + 26 L-aspartate + 53 L-glycine + 27 L-arginine + 29 L-asparagine + 55 L-serine + 13 L-cysteine + 10 L-histidine + 50 L-isoleucine + 24 L-proline + 27 L-threonine + 13 L-tryptophan + 26 L-tyrosine + 57 L-leucine + 36 L-lysine + 38 L-phenylalanine + 50 L-valine  (cytoplasm)
   Genes: Proteasome

1866. YDR508C Misfolding degradation (YDR508C_degradation_misfolding_cytoplasm)
   YDR508C_misfolding => YDR508C_subunit  (cytoplasm)

1867. biosynthesis of YDR536W Peptide (YDR536W_translation)
   2344 H2O + 1204 ATP + 1140 GTP + 17 Ala-tRNA(GCA) + 7 Ala-tRNA(GCC) + 2 Ala-tRNA(GCG) + 17 Ala-tRNA(GCU) + 14 Arg-tRNA(AGA) + 4 Arg-tRNA(CGU) + 13 Asn-tRNA(AAC) + 14 Asn-tRNA(AAU) + 10 Asp-tRNA(GAC) + 12 Asp-tRNA(GAU) + 11 Gln-tRNA(CAA) + 7 Gln-tRNA(CAG) + 25 Glu-tRNA(GAA) + 6 Glu-tRNA(GAG) + 10 Gly-tRNA(GGC) + 5 Gly-tRNA(GGG) + 24 Gly-tRNA(GGU) + 4 His-tRNA(CAC) + 4 His-tRNA(CAU) + 7 Ile-tRNA(AUA) + 14 Ile-tRNA(AUC) + 20 Ile-tRNA(AUU) + 8 Leu-tRNA(CUA) + Leu-tRNA(CUC) + 7 Leu-tRNA(CUG) + 4 Leu-tRNA(CUU) + 17 Leu-tRNA(UUA) + 16 Leu-tRNA(UUG) + 19 Lys-tRNA(AAA) + 6 Lys-tRNA(AAG) + Met1-tRNA(AUG1) + 14 Met2-tRNA(AUG) + 21 Phe-tRNA(UUC) + 24 Phe-tRNA(UUU) + 10 Pro-tRNA(CCA) + 3 Pro-tRNA(CCC) + 2 Pro-tRNA(CCU) + Ser-tRNA(AGC) + 13 Ser-tRNA(UCA) + 9 Ser-tRNA(UCC) + 3 Ser-tRNA(UCG) + 13 Ser-tRNA(UCU) + 17 Thr-tRNA(ACA) + 10 Thr-tRNA(ACC) + 10 Thr-tRNA(ACU) + 10 Trp-tRNA(UGG) + 11 Tyr-tRNA(UAC) + 9 Tyr-tRNA(UAU) + 5 Val-tRNA(GUA) + 8 Val-tRNA(GUC) + 3 Val-tRNA(GUG) + 15 Val-tRNA(GUU) + 3 Arg-tRNA(AGG) + Arg-tRNA(CGC) + Arg-tRNA(CGG) + 4 Cys-tRNA(UGC) + 5 Cys-tRNA(UGU) + 7 Gly-tRNA(GGA) + 7 Ser-tRNA(AGU) + 3 Thr-tRNA(ACG) + Arg-tRNA(CGA) => 2344 H+ + 2344 phosphate + 1204 ADP + 1140 GDP + 19 tRNA(AAA) + 13 tRNA(AAC) + 6 tRNA(AAG) + 14 tRNA(AAU) + 17 tRNA(ACA) + 10 tRNA(ACC) + 10 tRNA(ACU) + 14 tRNA(AGA) + tRNA(AGC) + 7 tRNA(AUA) + 14 tRNA(AUC) + 14 tRNA(AUG) + tRNA(AUG1) + 20 tRNA(AUU) + 11 tRNA(CAA) + 4 tRNA(CAC) + 7 tRNA(CAG) + 4 tRNA(CAU) + 10 tRNA(CCA) + 3 tRNA(CCC) + 2 tRNA(CCU) + 4 tRNA(CGU) + 8 tRNA(CUA) + tRNA(CUC) + 7 tRNA(CUG) + 4 tRNA(CUU) + 25 tRNA(GAA) + 10 tRNA(GAC) + 6 tRNA(GAG) + 12 tRNA(GAU) + 17 tRNA(GCA) + 7 tRNA(GCC) + 2 tRNA(GCG) + 17 tRNA(GCU) + 10 tRNA(GGC) + 5 tRNA(GGG) + 24 tRNA(GGU) + 5 tRNA(GUA) + 8 tRNA(GUC) + 3 tRNA(GUG) + 15 tRNA(GUU) + 11 tRNA(UAC) + 9 tRNA(UAU) + 13 tRNA(UCA) + 9 tRNA(UCC) + 3 tRNA(UCG) + 13 tRNA(UCU) + 10 tRNA(UGG) + 17 tRNA(UUA) + 21 tRNA(UUC) + 16 tRNA(UUG) + 24 tRNA(UUU) + 3 tRNA(ACG) + 3 tRNA(AGG) + 7 tRNA(AGU) + tRNA(CGC) + tRNA(CGG) + 7 tRNA(GGA) + 4 tRNA(UGC) + 5 tRNA(UGU) + tRNA(CGA) + YDR536W_peptide  (cytoplasm)
   Genes: Ribosome

1868. YDR536W folding (YDR536W_folding_cytoplasm)
   YDR536W_peptide => YDR536W_folding  (cytoplasm)

1869. YDR536W Misfolding (YDR536W_misfolding_cytoplasm)
   YDR536W_folding => YDR536W_misfolding  (cytoplasm)

1870. YDR536W refolding (YDR536W_refolding_cytoplasm)
   YDR536W_misfolding => YDR536W_folding  (cytoplasm)

1871. YDR536W complex formation from its foldings (YDR536W_complex_formation_cytoplasm)
   YDR536W_folding => YDR536W_complex  (cytoplasm)

1872. YDR536W complex degradation_cytoplasm (YDR536W_complex_degradation_cytoplasm)
   YDR536W_complex => YDR536W_subunit  (cytoplasm)

1873. degradation of YDR536W Peptide (YDR536W_subunit_degradation)
   739 H2O + 739 ATP + YDR536W_subunit => 739 H+ + 739 phosphate + 31 L-glutamate + 15 L-methionine + 43 L-alanine + 18 L-glutamine + 739 ADP + 22 L-aspartate + 46 L-glycine + 24 L-arginine + 27 L-asparagine + 46 L-serine + 9 L-cysteine + 8 L-histidine + 41 L-isoleucine + 15 L-proline + 40 L-threonine + 10 L-tryptophan + 20 L-tyrosine + 53 L-leucine + 25 L-lysine + 45 L-phenylalanine + 31 L-valine  (cytoplasm)
   Genes: Proteasome

1874. YDR536W Misfolding degradation (YDR536W_degradation_misfolding_cytoplasm)
   YDR536W_misfolding => YDR536W_subunit  (cytoplasm)

1875. biosynthesis of YEL038W Peptide (YEL038W_translation)
   972 H2O + 516 ATP + 456 GTP + 4 Ala-tRNA(GCA) + 3 Ala-tRNA(GCC) + 6 Ala-tRNA(GCG) + 5 Ala-tRNA(GCU) + Arg-tRNA(CGU) + 4 Asn-tRNA(AAC) + 7 Asn-tRNA(AAU) + 6 Asp-tRNA(GAC) + 12 Asp-tRNA(GAU) + 4 Gln-tRNA(CAA) + 10 Gln-tRNA(CAG) + 5 Glu-tRNA(GAA) + 4 Glu-tRNA(GAG) + 2 Gly-tRNA(GGC) + 5 Gly-tRNA(GGG) + 3 Gly-tRNA(GGU) + 2 His-tRNA(CAC) + 2 His-tRNA(CAU) + 2 Ile-tRNA(AUA) + 8 Ile-tRNA(AUC) + 5 Ile-tRNA(AUU) + 3 Leu-tRNA(CUG) + 2 Leu-tRNA(CUU) + 2 Leu-tRNA(UUA) + 14 Leu-tRNA(UUG) + 4 Lys-tRNA(AAA) + 13 Lys-tRNA(AAG) + Met1-tRNA(AUG1) + 6 Phe-tRNA(UUC) + 4 Phe-tRNA(UUU) + 2 Pro-tRNA(CCA) + 3 Pro-tRNA(CCC) + 4 Pro-tRNA(CCU) + 2 Ser-tRNA(AGC) + 3 Ser-tRNA(UCC) + 4 Ser-tRNA(UCG) + 6 Ser-tRNA(UCU) + 3 Thr-tRNA(ACA) + Thr-tRNA(ACC) + 5 Thr-tRNA(ACU) + Trp-tRNA(UGG) + 8 Tyr-tRNA(UAC) + 5 Tyr-tRNA(UAU) + 3 Val-tRNA(GUA) + 2 Val-tRNA(GUC) + 6 Val-tRNA(GUG) + 5 Val-tRNA(GUU) + 2 Arg-tRNA(AGG) + Arg-tRNA(CGG) + Cys-tRNA(UGC) + 5 Gly-tRNA(GGA) + 3 Pro-tRNA(CCG) + Ser-tRNA(AGU) + Thr-tRNA(ACG) + Arg-tRNA(CGA) => 972 H+ + 972 phosphate + 516 ADP + 456 GDP + 4 tRNA(AAA) + 4 tRNA(AAC) + 13 tRNA(AAG) + 7 tRNA(AAU) + 3 tRNA(ACA) + tRNA(ACC) + 5 tRNA(ACU) + 2 tRNA(AGC) + 2 tRNA(AUA) + 8 tRNA(AUC) + tRNA(AUG1) + 5 tRNA(AUU) + 4 tRNA(CAA) + 2 tRNA(CAC) + 10 tRNA(CAG) + 2 tRNA(CAU) + 2 tRNA(CCA) + 3 tRNA(CCC) + 4 tRNA(CCU) + tRNA(CGU) + 3 tRNA(CUG) + 2 tRNA(CUU) + 5 tRNA(GAA) + 6 tRNA(GAC) + 4 tRNA(GAG) + 12 tRNA(GAU) + 4 tRNA(GCA) + 3 tRNA(GCC) + 6 tRNA(GCG) + 5 tRNA(GCU) + 2 tRNA(GGC) + 5 tRNA(GGG) + 3 tRNA(GGU) + 3 tRNA(GUA) + 2 tRNA(GUC) + 6 tRNA(GUG) + 5 tRNA(GUU) + 8 tRNA(UAC) + 5 tRNA(UAU) + 3 tRNA(UCC) + 4 tRNA(UCG) + 6 tRNA(UCU) + tRNA(UGG) + 2 tRNA(UUA) + 6 tRNA(UUC) + 14 tRNA(UUG) + 4 tRNA(UUU) + tRNA(ACG) + 2 tRNA(AGG) + tRNA(AGU) + 3 tRNA(CCG) + tRNA(CGG) + 5 tRNA(GGA) + tRNA(UGC) + tRNA(CGA) + YEL038W_peptide  (cytoplasm)
   Genes: Ribosome

1876. YEL038W folding (YEL038W_folding_cytoplasm)
   YEL038W_peptide => YEL038W_folding  (cytoplasm)

1877. YEL038W Misfolding (YEL038W_misfolding_cytoplasm)
   YEL038W_folding => YEL038W_misfolding  (cytoplasm)

1878. YEL038W refolding (YEL038W_refolding_cytoplasm)
   YEL038W_misfolding => YEL038W_folding  (cytoplasm)

1879. YEL038W_YMR009W complex formation from its foldings (YEL038W_YMR009W_complex_formation_cytoplasm)
   YEL038W_folding + YMR009W_folding => YEL038W YMR009W complex  (cytoplasm)

1880. YEL038W_YMR009W complex degradation_cytoplasm (YEL038W_YMR009W_complex_degradation_cytoplasm)
   YEL038W YMR009W complex => YEL038W_subunit + YMR009W_subunit  (cytoplasm)

1881. degradation of YEL038W Peptide (YEL038W_subunit_degradation)
   295 H2O + 295 ATP + YEL038W_subunit => 295 H+ + 295 phosphate + 9 L-glutamate + L-methionine + 18 L-alanine + 14 L-glutamine + 295 ADP + 18 L-aspartate + 15 L-glycine + 5 L-arginine + 11 L-asparagine + 16 L-serine + L-cysteine + 4 L-histidine + 15 L-isoleucine + 12 L-proline + 10 L-threonine + L-tryptophan + 13 L-tyrosine + 21 L-leucine + 17 L-lysine + 10 L-phenylalanine + 16 L-valine  (cytoplasm)
   Genes: Proteasome

1882. degradation of YMR009W Peptide (YMR009W_subunit_degradation)
   232 H2O + 232 ATP + YMR009W_subunit => 232 H+ + 232 phosphate + 19 L-glutamate + L-methionine + 12 L-alanine + 5 L-glutamine + 232 ADP + 12 L-aspartate + 7 L-glycine + 11 L-arginine + 12 L-asparagine + 10 L-serine + 4 L-cysteine + 6 L-histidine + 12 L-isoleucine + 6 L-proline + 6 L-threonine + 2 L-tryptophan + 11 L-tyrosine + 16 L-leucine + 11 L-lysine + 6 L-phenylalanine + 10 L-valine  (cytoplasm)
   Genes: Proteasome

1883. YEL038W Misfolding degradation (YEL038W_degradation_misfolding_cytoplasm)
   YEL038W_misfolding => YEL038W_subunit  (cytoplasm)

1884. biosynthesis of YEL041W Peptide (YEL041W_translation)
   2457 H2O + 1465 ATP + 992 GTP + 9 Ala-tRNA(GCA) + 5 Ala-tRNA(GCC) + 2 Ala-tRNA(GCG) + 7 Ala-tRNA(GCU) + 14 Arg-tRNA(AGA) + 4 Arg-tRNA(CGU) + 9 Asn-tRNA(AAC) + 18 Asn-tRNA(AAU) + 12 Asp-tRNA(GAC) + 23 Asp-tRNA(GAU) + 5 Gln-tRNA(CAA) + 6 Gln-tRNA(CAG) + 24 Glu-tRNA(GAA) + 9 Glu-tRNA(GAG) + 3 Gly-tRNA(GGC) + 3 Gly-tRNA(GGG) + 6 Gly-tRNA(GGU) + 2 His-tRNA(CAC) + 7 His-tRNA(CAU) + 15 Ile-tRNA(AUA) + 8 Ile-tRNA(AUC) + 13 Ile-tRNA(AUU) + 4 Leu-tRNA(CUA) + 6 Leu-tRNA(CUC) + 2 Leu-tRNA(CUG) + 4 Leu-tRNA(CUU) + 16 Leu-tRNA(UUA) + 10 Leu-tRNA(UUG) + 23 Lys-tRNA(AAA) + 8 Lys-tRNA(AAG) + Met1-tRNA(AUG1) + 10 Met2-tRNA(AUG) + 6 Phe-tRNA(UUC) + 17 Phe-tRNA(UUU) + 8 Pro-tRNA(CCA) + 2 Pro-tRNA(CCC) + 5 Pro-tRNA(CCU) + 8 Ser-tRNA(AGC) + 14 Ser-tRNA(UCA) + 6 Ser-tRNA(UCC) + 6 Ser-tRNA(UCG) + 3 Ser-tRNA(UCU) + 8 Thr-tRNA(ACA) + 3 Thr-tRNA(ACC) + 14 Thr-tRNA(ACU) + 5 Trp-tRNA(UGG) + 5 Tyr-tRNA(UAC) + 8 Tyr-tRNA(UAU) + 12 Val-tRNA(GUA) + 3 Val-tRNA(GUC) + 5 Val-tRNA(GUG) + 17 Val-tRNA(GUU) + 5 Arg-tRNA(AGG) + 2 Arg-tRNA(CGC) + Arg-tRNA(CGG) + 6 Cys-tRNA(UGC) + 4 Cys-tRNA(UGU) + 11 Gly-tRNA(GGA) + 5 Pro-tRNA(CCG) + 8 Ser-tRNA(AGU) + 9 Thr-tRNA(ACG) + Arg-tRNA(CGA) => 2457 H+ + 2457 phosphate + 1465 ADP + 992 GDP + 23 tRNA(AAA) + 9 tRNA(AAC) + 8 tRNA(AAG) + 18 tRNA(AAU) + 8 tRNA(ACA) + 3 tRNA(ACC) + 14 tRNA(ACU) + 14 tRNA(AGA) + 8 tRNA(AGC) + 15 tRNA(AUA) + 8 tRNA(AUC) + 10 tRNA(AUG) + tRNA(AUG1) + 13 tRNA(AUU) + 5 tRNA(CAA) + 2 tRNA(CAC) + 6 tRNA(CAG) + 7 tRNA(CAU) + 8 tRNA(CCA) + 2 tRNA(CCC) + 5 tRNA(CCU) + 4 tRNA(CGU) + 4 tRNA(CUA) + 6 tRNA(CUC) + 2 tRNA(CUG) + 4 tRNA(CUU) + 24 tRNA(GAA) + 12 tRNA(GAC) + 9 tRNA(GAG) + 23 tRNA(GAU) + 9 tRNA(GCA) + 5 tRNA(GCC) + 2 tRNA(GCG) + 7 tRNA(GCU) + 3 tRNA(GGC) + 3 tRNA(GGG) + 6 tRNA(GGU) + 12 tRNA(GUA) + 3 tRNA(GUC) + 5 tRNA(GUG) + 17 tRNA(GUU) + 5 tRNA(UAC) + 8 tRNA(UAU) + 14 tRNA(UCA) + 6 tRNA(UCC) + 6 tRNA(UCG) + 3 tRNA(UCU) + 5 tRNA(UGG) + 16 tRNA(UUA) + 6 tRNA(UUC) + 10 tRNA(UUG) + 17 tRNA(UUU) + 9 tRNA(ACG) + 5 tRNA(AGG) + 8 tRNA(AGU) + 5 tRNA(CCG) + 2 tRNA(CGC) + tRNA(CGG) + 11 tRNA(GGA) + 6 tRNA(UGC) + 4 tRNA(UGU) + tRNA(CGA) + YEL041W_peptide  (cytoplasm)
   Genes: Ribosome

1885. YEL041W folding (YEL041W_folding_cytoplasm)
   YEL041W_peptide => YEL041W_folding  (cytoplasm)

1886. YEL041W Misfolding (YEL041W_misfolding_cytoplasm)
   YEL041W_folding => YEL041W_misfolding  (cytoplasm)

1887. YEL041W refolding (YEL041W_refolding_cytoplasm)
   YEL041W_misfolding => YEL041W_folding  (cytoplasm)

1888. YEL041W complex formation from its foldings (YEL041W_complex_formation_cytoplasm)
   8 YEL041W_folding => YEL041W_complex  (cytoplasm)

1889. YEL041W complex degradation_cytoplasm (YEL041W_complex_degradation_cytoplasm)
   YEL041W_complex => 8 YEL041W_subunit  (cytoplasm)

1890. degradation of YEL041W Peptide (YEL041W_subunit_degradation)
   643 H2O + 643 ATP + YEL041W_subunit => 643 H+ + 643 phosphate + 33 L-glutamate + 11 L-methionine + 23 L-alanine + 11 L-glutamine + 643 ADP + 35 L-aspartate + 23 L-glycine + 27 L-arginine + 27 L-asparagine + 45 L-serine + 10 L-cysteine + 9 L-histidine + 36 L-isoleucine + 20 L-proline + 34 L-threonine + 5 L-tryptophan + 13 L-tyrosine + 42 L-leucine + 31 L-lysine + 23 L-phenylalanine + 37 L-valine  (cytoplasm)
   Genes: Proteasome

1891. YEL041W Misfolding degradation (YEL041W_degradation_misfolding_cytoplasm)
   YEL041W_misfolding => YEL041W_subunit  (cytoplasm)

1892. biosynthesis of YEL042W Peptide (YEL042W_translation)
   2190 H2O + 1152 ATP + 1038 GTP + 7 Ala-tRNA(GCA) + 9 Ala-tRNA(GCC) + 4 Ala-tRNA(GCG) + 12 Ala-tRNA(GCU) + 9 Arg-tRNA(AGA) + 3 Arg-tRNA(CGU) + 9 Asn-tRNA(AAC) + 16 Asn-tRNA(AAU) + 13 Asp-tRNA(GAC) + 21 Asp-tRNA(GAU) + 12 Gln-tRNA(CAA) + 2 Gln-tRNA(CAG) + 24 Glu-tRNA(GAA) + 7 Glu-tRNA(GAG) + 8 Gly-tRNA(GGC) + 4 Gly-tRNA(GGG) + 22 Gly-tRNA(GGU) + 2 His-tRNA(CAC) + 7 His-tRNA(CAU) + 5 Ile-tRNA(AUA) + 11 Ile-tRNA(AUC) + 16 Ile-tRNA(AUU) + 5 Leu-tRNA(CUA) + 2 Leu-tRNA(CUC) + 2 Leu-tRNA(CUG) + 5 Leu-tRNA(CUU) + 16 Leu-tRNA(UUA) + 22 Leu-tRNA(UUG) + 21 Lys-tRNA(AAA) + 14 Lys-tRNA(AAG) + Met1-tRNA(AUG1) + 7 Met2-tRNA(AUG) + 12 Phe-tRNA(UUC) + 12 Phe-tRNA(UUU) + 13 Pro-tRNA(CCA) + 6 Pro-tRNA(CCC) + 11 Pro-tRNA(CCU) + 2 Ser-tRNA(AGC) + 5 Ser-tRNA(UCA) + 10 Ser-tRNA(UCC) + 3 Ser-tRNA(UCG) + 16 Ser-tRNA(UCU) + 10 Thr-tRNA(ACA) + 5 Thr-tRNA(ACC) + 16 Thr-tRNA(ACU) + 4 Trp-tRNA(UGG) + 8 Tyr-tRNA(UAC) + 8 Tyr-tRNA(UAU) + 3 Val-tRNA(GUA) + 7 Val-tRNA(GUC) + 5 Val-tRNA(GUG) + 15 Val-tRNA(GUU) + Arg-tRNA(AGG) + Arg-tRNA(CGG) + 4 Cys-tRNA(UGC) + 7 Cys-tRNA(UGU) + 4 Gly-tRNA(GGA) + 3 Pro-tRNA(CCG) + 7 Ser-tRNA(AGU) + Thr-tRNA(ACG) + Arg-tRNA(CGA) => 2190 H+ + 2190 phosphate + 1152 ADP + 1038 GDP + 21 tRNA(AAA) + 9 tRNA(AAC) + 14 tRNA(AAG) + 16 tRNA(AAU) + 10 tRNA(ACA) + 5 tRNA(ACC) + 16 tRNA(ACU) + 9 tRNA(AGA) + 2 tRNA(AGC) + 5 tRNA(AUA) + 11 tRNA(AUC) + 7 tRNA(AUG) + tRNA(AUG1) + 16 tRNA(AUU) + 12 tRNA(CAA) + 2 tRNA(CAC) + 2 tRNA(CAG) + 7 tRNA(CAU) + 13 tRNA(CCA) + 6 tRNA(CCC) + 11 tRNA(CCU) + 3 tRNA(CGU) + 5 tRNA(CUA) + 2 tRNA(CUC) + 2 tRNA(CUG) + 5 tRNA(CUU) + 24 tRNA(GAA) + 13 tRNA(GAC) + 7 tRNA(GAG) + 21 tRNA(GAU) + 7 tRNA(GCA) + 9 tRNA(GCC) + 4 tRNA(GCG) + 12 tRNA(GCU) + 8 tRNA(GGC) + 4 tRNA(GGG) + 22 tRNA(GGU) + 3 tRNA(GUA) + 7 tRNA(GUC) + 5 tRNA(GUG) + 15 tRNA(GUU) + 8 tRNA(UAC) + 8 tRNA(UAU) + 5 tRNA(UCA) + 10 tRNA(UCC) + 3 tRNA(UCG) + 16 tRNA(UCU) + 4 tRNA(UGG) + 16 tRNA(UUA) + 12 tRNA(UUC) + 22 tRNA(UUG) + 12 tRNA(UUU) + tRNA(ACG) + tRNA(AGG) + 7 tRNA(AGU) + 3 tRNA(CCG) + tRNA(CGG) + 4 tRNA(GGA) + 4 tRNA(UGC) + 7 tRNA(UGU) + tRNA(CGA) + YEL042W_peptide  (cytoplasm)
   Genes: Ribosome

1893. biosynthesis of YEL046C Peptide (YEL046C_translation)
   1695 H2O + 919 ATP + 776 GTP + 5 Ala-tRNA(GCA) + 13 Ala-tRNA(GCC) + 2 Ala-tRNA(GCG) + 16 Ala-tRNA(GCU) + 9 Arg-tRNA(AGA) + Arg-tRNA(CGU) + 13 Asn-tRNA(AAC) + 2 Asn-tRNA(AAU) + 15 Asp-tRNA(GAC) + 7 Asp-tRNA(GAU) + 9 Gln-tRNA(CAA) + 3 Gln-tRNA(CAG) + 18 Glu-tRNA(GAA) + 7 Glu-tRNA(GAG) + 4 Gly-tRNA(GGC) + 4 Gly-tRNA(GGG) + 17 Gly-tRNA(GGU) + 8 His-tRNA(CAC) + 4 His-tRNA(CAU) + Ile-tRNA(AUA) + 14 Ile-tRNA(AUC) + 9 Ile-tRNA(AUU) + 5 Leu-tRNA(CUA) + 2 Leu-tRNA(CUC) + 5 Leu-tRNA(CUG) + 3 Leu-tRNA(CUU) + 4 Leu-tRNA(UUA) + 16 Leu-tRNA(UUG) + 10 Lys-tRNA(AAA) + 13 Lys-tRNA(AAG) + Met1-tRNA(AUG1) + 12 Met2-tRNA(AUG) + 8 Phe-tRNA(UUC) + 3 Phe-tRNA(UUU) + 8 Pro-tRNA(CCA) + Pro-tRNA(CCC) + 7 Pro-tRNA(CCU) + 2 Ser-tRNA(UCA) + 9 Ser-tRNA(UCC) + 2 Ser-tRNA(UCG) + 10 Ser-tRNA(UCU) + Thr-tRNA(ACA) + 12 Thr-tRNA(ACC) + 8 Thr-tRNA(ACU) + 3 Trp-tRNA(UGG) + 11 Tyr-tRNA(UAC) + 6 Tyr-tRNA(UAU) + Val-tRNA(GUA) + 12 Val-tRNA(GUC) + 3 Val-tRNA(GUG) + 11 Val-tRNA(GUU) + 2 Arg-tRNA(AGG) + 3 Arg-tRNA(CGC) + Arg-tRNA(CGG) + 7 Cys-tRNA(UGU) + 2 Gly-tRNA(GGA) + Pro-tRNA(CCG) + Ser-tRNA(AGU) => 1695 H+ + 1695 phosphate + 919 ADP + 776 GDP + 10 tRNA(AAA) + 13 tRNA(AAC) + 13 tRNA(AAG) + 2 tRNA(AAU) + tRNA(ACA) + 12 tRNA(ACC) + 8 tRNA(ACU) + 9 tRNA(AGA) + tRNA(AUA) + 14 tRNA(AUC) + 12 tRNA(AUG) + tRNA(AUG1) + 9 tRNA(AUU) + 9 tRNA(CAA) + 8 tRNA(CAC) + 3 tRNA(CAG) + 4 tRNA(CAU) + 8 tRNA(CCA) + tRNA(CCC) + 7 tRNA(CCU) + tRNA(CGU) + 5 tRNA(CUA) + 2 tRNA(CUC) + 5 tRNA(CUG) + 3 tRNA(CUU) + 18 tRNA(GAA) + 15 tRNA(GAC) + 7 tRNA(GAG) + 7 tRNA(GAU) + 5 tRNA(GCA) + 13 tRNA(GCC) + 2 tRNA(GCG) + 16 tRNA(GCU) + 4 tRNA(GGC) + 4 tRNA(GGG) + 17 tRNA(GGU) + tRNA(GUA) + 12 tRNA(GUC) + 3 tRNA(GUG) + 11 tRNA(GUU) + 11 tRNA(UAC) + 6 tRNA(UAU) + 2 tRNA(UCA) + 9 tRNA(UCC) + 2 tRNA(UCG) + 10 tRNA(UCU) + 3 tRNA(UGG) + 4 tRNA(UUA) + 8 tRNA(UUC) + 16 tRNA(UUG) + 3 tRNA(UUU) + 2 tRNA(AGG) + tRNA(AGU) + tRNA(CCG) + 3 tRNA(CGC) + tRNA(CGG) + 2 tRNA(GGA) + 7 tRNA(UGU) + YEL046C_peptide  (cytoplasm)
   Genes: Ribosome

1894. YEL046C folding (YEL046C_folding_cytoplasm)
   YEL046C_peptide => YEL046C_folding  (cytoplasm)

1895. YEL046C Misfolding (YEL046C_misfolding_cytoplasm)
   YEL046C_folding => YEL046C_misfolding  (cytoplasm)

1896. YEL046C refolding (YEL046C_refolding_cytoplasm)
   YEL046C_misfolding => YEL046C_folding  (cytoplasm)

1897. YEL046C complex formation from its foldings (YEL046C_complex_formation_cytoplasm)
   4 YEL046C_folding => YEL046C_complex  (cytoplasm)

1898. YEL046C complex degradation_cytoplasm (YEL046C_complex_degradation_cytoplasm)
   YEL046C_complex => 4 YEL046C_subunit  (cytoplasm)

1899. degradation of YEL046C Peptide (YEL046C_subunit_degradation)
   503 H2O + 503 ATP + YEL046C_subunit => 503 H+ + 503 phosphate + 25 L-glutamate + 13 L-methionine + 36 L-alanine + 12 L-glutamine + 503 ADP + 22 L-aspartate + 27 L-glycine + 16 L-arginine + 15 L-asparagine + 24 L-serine + 7 L-cysteine + 12 L-histidine + 24 L-isoleucine + 17 L-proline + 21 L-threonine + 3 L-tryptophan + 17 L-tyrosine + 35 L-leucine + 23 L-lysine + 11 L-phenylalanine + 27 L-valine  (cytoplasm)
   Genes: Proteasome

1900. YEL046C Misfolding degradation (YEL046C_degradation_misfolding_cytoplasm)
   YEL046C_misfolding => YEL046C_subunit  (cytoplasm)

1901. biosynthesis of YDR044W Peptide (YDR044W_translation)
   1542 H2O + 884 ATP + 658 GTP + 5 Ala-tRNA(GCC) + Ala-tRNA(GCG) + 12 Ala-tRNA(GCU) + 10 Arg-tRNA(AGA) + 9 Arg-tRNA(CGU) + 6 Asn-tRNA(AAC) + 3 Asn-tRNA(AAU) + 8 Asp-tRNA(GAC) + 15 Asp-tRNA(GAU) + 15 Gln-tRNA(CAA) + Gln-tRNA(CAG) + 18 Glu-tRNA(GAA) + 3 Glu-tRNA(GAG) + Gly-tRNA(GGC) + Gly-tRNA(GGG) + 24 Gly-tRNA(GGU) + 9 His-tRNA(CAC) + 3 His-tRNA(CAU) + 2 Ile-tRNA(AUA) + 6 Ile-tRNA(AUC) + 6 Ile-tRNA(AUU) + 2 Leu-tRNA(CUA) + 2 Leu-tRNA(CUG) + 2 Leu-tRNA(CUU) + 7 Leu-tRNA(UUA) + 12 Leu-tRNA(UUG) + 8 Lys-tRNA(AAA) + 11 Lys-tRNA(AAG) + Met1-tRNA(AUG1) + 7 Met2-tRNA(AUG) + 13 Phe-tRNA(UUC) + 2 Phe-tRNA(UUU) + 15 Pro-tRNA(CCA) + Pro-tRNA(CCC) + 6 Pro-tRNA(CCU) + Ser-tRNA(AGC) + 3 Ser-tRNA(UCA) + 4 Ser-tRNA(UCC) + 3 Ser-tRNA(UCU) + 4 Thr-tRNA(ACA) + 10 Thr-tRNA(ACC) + 8 Thr-tRNA(ACU) + 8 Trp-tRNA(UGG) + 11 Tyr-tRNA(UAC) + 3 Tyr-tRNA(UAU) + 4 Val-tRNA(GUC) + 13 Val-tRNA(GUU) + Arg-tRNA(AGG) + Arg-tRNA(CGC) + 3 Cys-tRNA(UGU) + 2 Ser-tRNA(AGU) + 2 Thr-tRNA(ACG) => 1542 H+ + 1542 phosphate + 884 ADP + 658 GDP + 8 tRNA(AAA) + 6 tRNA(AAC) + 11 tRNA(AAG) + 3 tRNA(AAU) + 4 tRNA(ACA) + 10 tRNA(ACC) + 8 tRNA(ACU) + 10 tRNA(AGA) + tRNA(AGC) + 2 tRNA(AUA) + 6 tRNA(AUC) + 7 tRNA(AUG) + tRNA(AUG1) + 6 tRNA(AUU) + 15 tRNA(CAA) + 9 tRNA(CAC) + tRNA(CAG) + 3 tRNA(CAU) + 15 tRNA(CCA) + tRNA(CCC) + 6 tRNA(CCU) + 9 tRNA(CGU) + 2 tRNA(CUA) + 2 tRNA(CUG) + 2 tRNA(CUU) + 18 tRNA(GAA) + 8 tRNA(GAC) + 3 tRNA(GAG) + 15 tRNA(GAU) + 5 tRNA(GCC) + tRNA(GCG) + 12 tRNA(GCU) + tRNA(GGC) + tRNA(GGG) + 24 tRNA(GGU) + 4 tRNA(GUC) + 13 tRNA(GUU) + 11 tRNA(UAC) + 3 tRNA(UAU) + 3 tRNA(UCA) + 4 tRNA(UCC) + 3 tRNA(UCU) + 8 tRNA(UGG) + 7 tRNA(UUA) + 13 tRNA(UUC) + 12 tRNA(UUG) + 2 tRNA(UUU) + 2 tRNA(ACG) + tRNA(AGG) + 2 tRNA(AGU) + tRNA(CGC) + 3 tRNA(UGU) + YDR044W_peptide  (cytoplasm)
   Genes: Ribosome

1902. YDR044W folding (YDR044W_folding_cytoplasm)
   YDR044W_peptide => YDR044W_folding  (cytoplasm)

1903. YDR044W Misfolding (YDR044W_misfolding_cytoplasm)
   YDR044W_folding => YDR044W_misfolding  (cytoplasm)

1904. YDR044W refolding (YDR044W_refolding_cytoplasm)
   YDR044W_misfolding => YDR044W_folding  (cytoplasm)

1905. YDR044W complex formation from its foldings (YDR044W_complex_formation_cytoplasm)
   2 YDR044W_folding => YDR044W_complex  (cytoplasm)

1906. YDR044W complex degradation_cytoplasm (YDR044W_complex_degradation_cytoplasm)
   YDR044W_complex => 2 YDR044W_subunit  (cytoplasm)